One subsystem of Path2Models BMID000000141180, a genome-scale metabolic model of Spirochaeta coccoides (strain ATCC BAA-1237 / DSM 17374 / SPN1): 19 reactions and 11 genes.
The model assigns no subsystems; reactions are grouped by the KEGG pathway of their KEGG reaction, so a group may be only a fragment of its pathway. Arrows are two-way because the pipeline did not curate directions.

reaction | equation | compartment | EC | gene rule | PMID
L-serine hydro-lyase [adding 1-C-(indol-3-yl)glycerol 3-phosphate; L-tryptophan and glyceraldehyde-3-phosphate-forming] | H2O + D-glyceraldehyde 3-phosphate + L-tryptophan zwitterion <=> L-serine + (1S,2R)-1-C-(indol-3-yl)glycerol 3-phosphate(2-) | intracellular | 4.2.1.20 | Spico_0870 | -
L-serine hydro-lyase (adding indole; L-tryptophan-forming) | H2O + L-tryptophan zwitterion <=> indole + L-serine | intracellular | 4.2.1.122, 4.2.1.20 | Spico_0870 | -
L-tyrosine:2-oxoglutarate aminotransferase | 2-oxoglutarate + L-tyrosine zwitterion <=> 3-(4-hydroxyphenyl)pyruvate + L-glutamate | intracellular | 2.6.1.1, 2.6.1.5, 2.6.1.57, 2.6.1.9 | Spico_1045 or Spico_1425 | -
L-Tyrosine:oxygen oxidoreductase (deaminating) | H(+) + H2O + dioxygen + L-tyrosine zwitterion <=> H(+) + NH4(+) + 3-(4-hydroxyphenyl)pyruvate + hydrogen peroxide | intracellular | 1.4.3.2 | Spico_1045 or Spico_1425 | -
L-tyrosine:pyruvate aminotransferase | pyruvate + L-tyrosine zwitterion <=> 3-(4-hydroxyphenyl)pyruvate + L-alanine zwitterion | intracellular | 2.6.1.58 | Spico_1045 or Spico_1425 | -
L-phenylalanine:pyruvate aminotransferase | pyruvate + L-phenylalanine <=> keto-phenylpyruvate + L-alanine zwitterion | intracellular | 2.6.1.58 | Spico_1045 or Spico_1425 | -
L-Phenylalanine:2-oxoglutarate aminotransferase | 2-oxoglutarate + L-phenylalanine <=> keto-phenylpyruvate + L-glutamate | intracellular | 2.6.1.1, 2.6.1.24, 2.6.1.42, 2.6.1.5, 2.6.1.57, 2.6.1.58, 2.6.1.60, 2.6.1.7, 2.6.1.9 | Spico_1425 or Spico_1045 | -
L-phenylalanine:NAD+ oxidoreductase (deaminating) | H2O + NAD(+) + L-phenylalanine <=> H(+) + NADH(2-) + NH4(+) + keto-phenylpyruvate | intracellular | 1.4.1.20, 1.4.1.9 | Spico_1045 or Spico_1425 | -
shikimate:NAD+ 3-oxidoreductase | H(+) + NADH(2-) + 3-Dehydroshikimate <=> shikimate + NAD(+) | intracellular | 1.1.1.-, 1.1.1.25, 1.1.1.282 | Spico_0114 or Spico_0687 | -
ATP:shikimate 3-phosphotransferase | H(+) + 3-phosphoshikimate + ADP <=> ATP + shikimate | intracellular | 2.7.1.71 | Spico_0683 | -
Shikimate:NADP+ 3-oxidoreductase | H(+) + NADPH + 3-Dehydroshikimate <=> NADP(+) + shikimate | intracellular | 1.1.1.25, 1.1.1.282 | Spico_0114 or Spico_0687 | -
Shikimate:pyrroloquinoline-quinone 3-oxidoreductase | 3-Dehydroshikimate + pyrroloquinoline quinol(3-) <=> pyrroloquinoline quinone + shikimate | intracellular | 1.1.5.8, 1.1.99.25 | Spico_0114 or Spico_0687 | -
L-Phenylalanine:oxygen oxidoreductase (deaminating) | H2O + dioxygen + L-phenylalanine <=> NH4(+) + keto-phenylpyruvate + hydrogen peroxide | intracellular | 1.4.3.2 | Spico_1045 or Spico_1425 | -
Phosphoenolpyruvate:D-erythrose-4-phosphate C-(1-carboxyvinyl)transferase (phosphate hydrolysing, 2-carboxy-2-oxoethyl-forming) | H2O + D-erythrose 4-phosphate(2-) + phosphoenolpyruvate <=> 7-phospho-2-dehydro-3-deoxy-D-arabino-heptonate + phosphate | intracellular | 2.5.1.54, 4.1.2.15 | Spico_0877 | -
2-Dehydro-3-deoxy-D-arabino-heptonate 7-phosphate phosphate-lyase (cyclyzing) | (-)-3-dehydroquinate + phosphate <=> 7-phospho-2-dehydro-3-deoxy-D-arabino-heptonate | intracellular | 4.2.3.4, 4.6.1.3 | Spico_0526 | -
5-O-(1-Carboxyvinyl)-3-phosphoshikimate phosphate-lyase (chorismate-forming) | chorismate(2-) + phosphate <=> 5-O-(1-carboxylatovinyl)-3-phosphonatoshikimate | intracellular | 4.2.3.5 | Spico_0684 | -
Phosphoenolpyruvate:3-phosphoshikimate 5-O-(1-carboxyvinyl)-transferase | 3-phosphoshikimate + phosphoenolpyruvate <=> 5-O-(1-carboxylatovinyl)-3-phosphonatoshikimate + phosphate | intracellular | 2.5.1.19 | Spico_1431 | -
Chorismate pyruvatemutase | chorismate(2-) <=> prephenate | intracellular | 5.4.99.5 | Spico_0550 | -
3-Dehydroquinate hydro-lyase | H2O + 3-Dehydroshikimate <=> (-)-3-dehydroquinate | intracellular | 4.2.1.10 | Spico_0687 | -

Genes: Spico_0870, Spico_1045, Spico_1425, Spico_0877, Spico_0684, Spico_0550, Spico_1431, Spico_0683, Spico_0114, Spico_0687, Spico_0526

Subsystem: Phenylalanine, tyrosine and tryptophan biosynthesis